Alanine, aspartate and glutamate metabolism in an organism or community that the file does not name
Subsystem of maripaludis_filled_KBase_model (PriceLab/probannopy), a genome-scale metabolic model of an organism or community that the file does not name. It holds 9 reactions and 12 genes.
The model file names no subsystems; reactions are grouped by the subsystem or pathway that their identifiers have in BiGG, VMH, KEGG or MetaCyc, so a group may be only a fragment of its pathway.

reaction | equation | compartment | EC | gene rule | PMID
rxn00113_c0: Carbon dioxide ammonia ligase ADP forming carbamate phosphorylating | H2O + 2 ATP + CO2 + NH3 <=> 2 ADP + Phosphate + 3 H+ + Carbamoylphosphate | cytosol_0 | 6.3.4.16, 6.3.4.16- | kb|g.575.peg.1719 | -
rxn00278_c0: L-Alanine:NAD+ oxidoreductase (deaminating) | H2O + NAD + L-Alanine <=> NADH + NH3 + Pyruvate + H+ | cytosol_0 | 1.4.1.1 | kb|g.575.peg.494 | -
rxn01434_c0: L-Citrulline:L-aspartate ligase (AMP-forming) | ATP + L-Aspartate + Citrulline <=> PPi + AMP + 2 H+ + L-Argininosuccinate | cytosol_0 | 6.3.4.5 | kb|g.575.peg.1265 | -
rxn00802_c0: 2 Nomega L argininosuccinate arginine lyase fumarate forming | L-Argininosuccinate <=> L-Arginine + Fumarate | cytosol_0 | 4.3.2.1 | kb|g.575.peg.55 | -
rxn00416_c0: L-aspartate:L-glutamine amido-ligase (AMP-forming) | H2O + ATP + L-Aspartate + L-Glutamine => PPi + AMP + L-Glutamate + 2 H+ + L-Asparagine | cytosol_0 | 6.3.5.4 | kb|g.575.peg.1662 | -
rxn00555_c0: L glutamine D fructose 6 phosphate isomerase deaminating | L-Glutamine + D-fructose-6-phosphate <=> L-Glutamate + D-Glucosamine phosphate | cytosol_0 | 2.6.1.16 | kb|g.575.peg.22 | -
rxn00187_c0: L-Glutamate:ammonia ligase (ADP-forming) | ATP + NH3 + L-Glutamate => ADP + Phosphate + L-Glutamine + H+ | cytosol_0 | 6.3.1.2 | kb|g.575.peg.507 | -
rxn00085_c0: L-Glutamate:NADP+ oxidoreductase (transaminating) | NADP + 2 L-Glutamate <=> NADPH + 2-Oxoglutarate + L-Glutamine + H+ | cytosol_0 | 1.4.1.13 | kb|g.575.peg.1701 or kb|g.575.peg.1414 | -
rxn00260_c0: L-Aspartate:2-oxoglutarate aminotransferase | 2-Oxoglutarate + L-Aspartate <=> L-Glutamate + Oxaloacetate | cytosol_0 | 2.6.1.1 | kb|g.575.peg.93 or kb|g.575.peg.819 or kb|g.575.peg.954 | -

Genes: kb|g.575.peg.1662, kb|g.575.peg.55, kb|g.575.peg.22, kb|g.575.peg.507, kb|g.575.peg.1719, kb|g.575.peg.494, kb|g.575.peg.93, kb|g.575.peg.819, kb|g.575.peg.954, kb|g.575.peg.1265, kb|g.575.peg.1701, kb|g.575.peg.1414